One subsystem of Parageobacillus thermoglucosidasius NCIMB 11955 genome-scale model (biosustain/p-thermo), a genome-scale metabolic model of Parageobacillus thermoglucosidasius: 13 reactions and 41 genes.
The model file names no subsystems; reactions are grouped by the subsystem or pathway that their identifiers have in BiGG, VMH, KEGG or MetaCyc, so a group may be only a fragment of its pathway.

1. maltose glucohydrolase
   H2O + Maltose -> 2 D-Glucose  (cytosol)
   Genes: RTMO04728

2. UDP-glucuronate 4-epimerase, EC 5.1.3.6
   3 H+ + UDP-glucuronate -> UDP-D-galacturonate  (cytosol)
   Genes: RTMO02017

3. Isomaltose 6-alpha-D-glucanohydrolase, EC 3.2.1.10
   H2O + Isomaltose -> 2 D-Glucose  (cytosol)
   Genes: RTMO05280 or RTMO00934

4. 1,4-alpha-D-Glucan:1,4-alpha-D-glucan 6-alpha-D-(1,4-alpha-D-glucano)-transferase, EC 2.4.1.18
   Amylose + H2O -> 2 Starch  (cytosol)
   Genes: RTMO03213

5. 1,4-alpha-D-Glucan glucanohydrolase, EC 3.2.1.1
   Starch -> Dextrin  (cytosol)
   Genes: RTMO02765

6. Dextrin 6-alpha-D-glucanohydrolase, EC 3.2.1.3, 3.2.1.10
   Dextrin + H2O -> 2 D-Glucose  (cytosol)
   Genes: RTMO00934 or RTMO05280

7. protein-Npi-phosphohistidine-sugar phosphotransferase, EC 2.7.1.69
   Protein N(pi)-phospho-L-histidine + Trehalose -> prohis + Trehalose 6-phosphate  (cytosol)
   Genes: RTMO01493 or RTMO01651 or RTMO02809 or RTMO00292 or RTMO01416 or RTMO01761 or RTMO02649 or RTMO01045 or RTMO02653 or RTMO01415 or RTMO03200 or RTMO00881 or RTMO00973 or RTMO01762 or RTMO02850 or RTMO01653 or RTMO00506 or RTMO01763 or RTMO03199 or RTMO01417 or RTMO02849 or RTMO02812 or RTMO03198 or RTMO02654 or RTMO01785 or RTMO01652 or RTMO01492 or RTMO00511 or RTMO01418 or RTMO01633

8. alpha,alpha-Trehalose-6-phosphate phosphoglucohydrolase, EC 3.2.1.93, 3.2.1.122
   H2O + Trehalose 6-phosphate -> Glucose 6-phosphate + D-Glucose  (cytosol)
   Genes: RTMO02508 or RTMO00507

9. protein-N(pi)-phosphohistidine:maltose 6-phosphotransferase, EC 2.7.1.69
   Maltose + Protein N(pi)-phospho-L-histidine -> Maltose + prohis  (cytosol)
   Genes: RTMO01418 or RTMO01653 or RTMO00973 or RTMO01633 or RTMO02654 or RTMO02850 or RTMO03199 or RTMO01763 or RTMO02849 or RTMO01651 or RTMO02649 or RTMO01416 or RTMO01785 or RTMO02653 or RTMO00511 or RTMO00292 or RTMO01652 or RTMO00881 or RTMO03198 or RTMO01492 or RTMO00506 or RTMO02812 or RTMO01417 or RTMO02809 or RTMO01493 or RTMO01761 or RTMO01762 or RTMO01415 or RTMO03200 or RTMO01045

10. Maltose-6-phosphate 6-phosphoglucohydrolase, EC 3.2.1.122
   H2O + Maltose -> Glucose 6-phosphate + D-Glucose  (cytosol)
   Genes: RTMO00507

11. 1,4-beta-D-Glucan glucohydrolase, EC 3.2.1.21
   cellulose + 2 C00001 -> 2 C00029  (extracellular space)
   Genes: RTMO01764

12. cellobiose glucohydrolase, EC 3.2.1.21
   Cellobiose + H2O -> 2 D-Glucose  (cytosol)
   Genes: RTMO01764

13. 1,4-(1,3, EC 3.2.1.4, 3.2.1.91
   cellulose + C00001 -> Cellobiose  (extracellular space)
   Genes: RTMO05004 or RTMO05028

Genes: RTMO04728, RTMO02508, RTMO00507, RTMO02017, RTMO05280, RTMO00934, RTMO02765, RTMO03213, RTMO01493, RTMO01651, RTMO02809, RTMO00292, RTMO01416, RTMO01761, RTMO02649, RTMO01045, RTMO02653, RTMO01415, RTMO03200, RTMO00881, RTMO00973, RTMO01762, RTMO02850, RTMO01653, RTMO00506, RTMO01763, RTMO03199, RTMO01417, RTMO02849, RTMO02812, RTMO03198, RTMO02654, RTMO01785, RTMO01652, RTMO01492, RTMO00511, RTMO01418, RTMO01633, RTMO01764, RTMO05004, RTMO05028

Subsystem: Starch and sucrose metabolism